Carbon metabolism - Pyrodictium abyssi
KEGG pathway pabi01200
Organism: Pyrodictium abyssi (Prokaryotes > Archaea > Thermoproteota > Pyrodictium)
The steps and any description are KEGG's general ones. This genome's genes are matched to them by orthology.
Class: Pathway map

## Glycine cleavage system (module M00621, complete in this genome)
(1) Glycine + Lipoylprotein <=> [Protein]-S8-aminomethyldihydrolipoyllysine + CO2 (R03425, EC 1.4.4.2). Catalysed by glycine cleavage system P protein (glycine dehydrogenase) subunit 1: gcvPA (PABY_10380); glycine cleavage system P protein (glycine dehydrogenase) subunit 2: gcvPB (PABY_10370).
(2) [Protein]-S8-aminomethyldihydrolipoyllysine + Tetrahydrofolate <=> Dihydrolipoylprotein + 5,10-Methylenetetrahydrofolate + Ammonia (R04125, EC 2.1.2.10). Catalysed by glycine cleavage system T protein (aminomethyltransferase): gcvT (PABY_15540).
(3) Dihydrolipoylprotein => Lipoylprotein. Dihydrolipoylprotein + NAD+ <=> Lipoylprotein + NADH + H+ (R03815, EC 1.8.1.4). Catalysed by dihydrolipoyl dehydrogenase: lpdA (PABY_07530).
(4) From the substrate of step 2: Glycine + Tetrahydrofolate => Ammonia + 5,10-Methylenetetrahydrofolate. Glycine + Tetrahydrofolate + NAD+ <=> 5,10-Methylenetetrahydrofolate + Ammonia + CO2 + NADH + H+ (R01221, EC 1.4.1.27). Catalysed by glycine cleavage system P protein (glycine dehydrogenase) subunit 1: gcvPA; glycine cleavage system P protein (glycine dehydrogenase) subunit 2: gcvPB; dihydrolipoyl dehydrogenase: lpdA; glycine cleavage system T protein (aminomethyltransferase): gcvT; glycine cleavage system H protein: gcvH (PABY_14440).

## Pentose phosphate pathway, archaea, fructose-6P => ribose-5P (module M00580, complete in this genome)
(1) D-Fructose 6-phosphate <=> D-arabino-Hex-3-ulose 6-phosphate. D-arabino-Hex-3-ulose 6-phosphate <=> D-Fructose 6-phosphate (R05339, EC 5.3.1.27). Catalysed by 6-phospho-3-hexuloisomerase: hxlB (PABY_09420); 3-hexulose-6-phosphate synthase / 6-phospho-3-hexuloisomerase: hxlA (PABY_04390).
(2) D-arabino-Hex-3-ulose 6-phosphate <=> D-Ribulose 5-phosphate. D-Ribulose 5-phosphate + Formaldehyde <=> D-arabino-Hex-3-ulose 6-phosphate (R05338, EC 4.1.2.43). Catalysed by 3-hexulose-6-phosphate synthase / 6-phospho-3-hexuloisomerase: hxlA.
(3) D-Ribulose 5-phosphate <=> D-Ribose 5-phosphate. D-Ribose 5-phosphate <=> D-Ribulose 5-phosphate (R01056, EC 5.3.1.6). Catalysed by ribose 5-phosphate isomerase A: rpiA (PABY_07970).

## Dicarboxylate-hydroxybutyrate cycle (module M00374, partly present)
(1) Acetyl-CoA <=> Pyruvate. 2 Reduced ferredoxin + Acetyl-CoA + CO2 + 2 H+ <=> 2 Oxidized ferredoxin + Pyruvate + CoA (R01196, EC 1.2.7.1, 1.2.7.11). Catalysed by pyruvate ferredoxin oxidoreductase alpha subunit: PABY_00150, PABY_14120; pyruvate ferredoxin oxidoreductase beta subunit: PABY_00140, porB (PABY_14130); pyruvate ferredoxin oxidoreductase delta subunit: PABY_00160, PABY_14110; pyruvate ferredoxin oxidoreductase gamma subunit: PABY_14100; 2-oxoglutarate/2-oxoacid ferredoxin oxidoreductase subunit alpha: PABY_17110; 2-oxoglutarate/2-oxoacid ferredoxin oxidoreductase subunit beta: PABY_17120; 2-oxoisovalerate/pyruvate ferredoxin oxidoreductase gamma subunit: PABY_00170.
(2) Pyruvate => Phosphoenolpyruvate. ATP + Pyruvate + H2O <=> AMP + Phosphoenolpyruvate + Orthophosphate (R00199, EC 2.7.9.2). Catalysed by pyruvate, water dikinase: ppsA (PABY_09130).
(3) Phosphoenolpyruvate => Oxaloacetate. Orthophosphate + Oxaloacetate <=> H2O + Phosphoenolpyruvate + CO2 (R00345, EC 4.1.1.31). Catalysed by phosphoenolpyruvate carboxylase: ppcA (PABY_20680).
(4) Oxaloacetate <=> (S)-Malate. Reaction R00342. No gene is listed for this step.
(5) (S)-Malate <=> Fumarate. (S)-Malate <=> Fumarate + H2O (R01082, EC 4.2.1.2). Catalysed by fumarate hydratase subunit alpha: PABY_23070; fumarate hydratase subunit beta: PABY_23060.
(6) Fumarate <=> Succinate. Quinone + Succinate <=> Hydroquinone + Fumarate (R02164, EC 1.3.5.1). Catalysed by succinate dehydrogenase flavoprotein subunit: PABY_23050; succinate dehydrogenase iron-sulfur subunit: PABY_23020; succinate dehydrogenase cytochrome b subunit: PABY_23040; succinate dehydrogenase membrane anchor subunit: PABY_23030.
(7) Succinate <=> Succinyl-CoA. ATP + Succinate + CoA <=> ADP + Orthophosphate + Succinyl-CoA (R00405, EC 6.2.1.5). Catalysed by succinyl-CoA synthetase alpha subunit: sucD (PABY_06670); succinyl-CoA synthetase beta subunit: sucC (PABY_06660).
(8) Succinyl-CoA => Succinate semialdehyde. Reaction R09280. No gene is listed for this step.
(9) Succinate semialdehyde <=> 4-Hydroxybutanoic acid. Reaction R09281. No gene is listed for this step.
(10) 4-Hydroxybutanoic acid => 4-Hydroxybutyryl-CoA. 4-Hydroxybutanoic acid + ATP + CoA <=> 4-Hydroxybutyryl-CoA + AMP + Diphosphate (R09279, EC 6.2.1.40). Catalysed by 4-hydroxybutyrate---CoA ligase (AMP-forming): PABY_06060.
(11) 4-Hydroxybutyryl-CoA <=> Crotonoyl-CoA. Reaction R10782. No gene is listed for this step.
(12) Crotonoyl-CoA <=> (S)-3-Hydroxybutanoyl-CoA. (S)-3-Hydroxybutanoyl-CoA <=> Crotonoyl-CoA + H2O (R03026, EC 4.2.1.17). Catalysed by enoyl-CoA hydratase / 3-hydroxyacyl-CoA dehydrogenase: PABY_01480.
(13) (S)-3-Hydroxybutanoyl-CoA <=> Acetoacetyl-CoA. (S)-3-Hydroxybutanoyl-CoA + NAD+ <=> Acetoacetyl-CoA + NADH + H+ (R01975, EC 1.1.1.35). Catalysed by enoyl-CoA hydratase / 3-hydroxyacyl-CoA dehydrogenase: PABY_01480.
(14) Acetoacetyl-CoA <=> Acetyl-CoA. 2 Acetyl-CoA <=> CoA + Acetoacetyl-CoA (R00238, EC 2.3.1.9). Catalysed by acetyl-CoA C-acetyltransferase: PABY_01510, PABY_23210, PABY_23940.

## Reductive pentose phosphate cycle (Calvin cycle) (module M00165, partly present)
(1) CO2 + D-Ribulose 1,5-bisphosphate => 3-Phospho-D-glycerate. D-Ribulose 1,5-bisphosphate + CO2 + H2O <=> 2 3-Phospho-D-glycerate (R00024, EC 4.1.1.39). Catalysed by ribulose-bisphosphate carboxylase large chain: rbcL (PABY_14840).
(2) 3-Phospho-D-glycerate <=> 3-Phospho-D-glyceroyl phosphate. ATP + 3-Phospho-D-glycerate <=> ADP + 3-Phospho-D-glyceroyl phosphate (R01512, EC 2.7.2.3). Catalysed by phosphoglycerate kinase: PABY_16700.
(3) 3-Phospho-D-glyceroyl phosphate <=> D-Glyceraldehyde 3-phosphate. D-Glyceraldehyde 3-phosphate + Orthophosphate + NAD+ <=> 3-Phospho-D-glyceroyl phosphate + NADH + H+ (R01061, EC 1.2.1.59). Catalysed by glyceraldehyde-3-phosphate dehydrogenase (NAD(P)+) (phosphorylating): PABY_16690. Alternatively: D-Glyceraldehyde 3-phosphate + Orthophosphate + NADP+ <=> 3-Phospho-D-glyceroyl phosphate + NADPH + H+ (R01063, EC 1.2.1.59). Catalysed by glyceraldehyde-3-phosphate dehydrogenase (NAD(P)+) (phosphorylating): PABY_16690.
(4) D-Glyceraldehyde 3-phosphate <=> Glycerone phosphate (R01015, EC 5.3.1.1). Catalysed by triosephosphate isomerase (TIM): tpiA (PABY_20980).
(5) D-Glyceraldehyde 3-phosphate + Glycerone phosphate <=> D-Fructose 1,6-bisphosphate. D-Fructose 1,6-bisphosphate <=> Glycerone phosphate + D-Glyceraldehyde 3-phosphate (R01068, EC 4.1.2.13). Catalysed by fructose 1,6-bisphosphate aldolase/phosphatase: fbp (PABY_20990).
(6) D-Fructose 1,6-bisphosphate => D-Fructose 6-phosphate. D-Fructose 1,6-bisphosphate + H2O <=> D-Fructose 6-phosphate + Orthophosphate (R00762, EC 3.1.3.11). Catalysed by fructose 1,6-bisphosphate aldolase/phosphatase: fbp.
(7) D-Fructose 6-phosphate + D-Glyceraldehyde 3-phosphate <=> D-Erythrose 4-phosphate + D-Xylulose 5-phosphate (R01067, EC 2.2.1.1). Catalysed by transketolase: PABY_07580, PABY_07590.
(8) D-Erythrose 4-phosphate + Glycerone phosphate => Sedoheptulose 1,7-bisphosphate. Reaction R01829. No gene is listed for this step.
(9) From the product of step 7: D-Erythrose 4-phosphate + D-Fructose 6-phosphate <=> Sedoheptulose 7-phosphate + D-Glyceraldehyde 3-phosphate. Reaction R08575. No gene is listed for this step.
(10) From the product of step 8: Sedoheptulose 1,7-bisphosphate => Sedoheptulose 7-phosphate. Reaction R01845. No gene is listed for this step.
(11) Sedoheptulose 7-phosphate + D-Glyceraldehyde 3-phosphate <=> D-Ribose 5-phosphate + D-Xylulose 5-phosphate (R01641, EC 2.2.1.1). Catalysed by transketolase: PABY_07580, PABY_07590.
(12) D-Ribose 5-phosphate <=> D-Ribulose 5-phosphate. Reaction R01056 (rpiA), as in step 3 of module M00580.
(13) From the product of step 11: D-Xylulose 5-phosphate <=> D-Ribulose 5-phosphate. Reaction R01529. No gene is listed for this step.
(14) D-Ribulose 5-phosphate => D-Ribulose 1,5-bisphosphate. Reaction R01523. No gene is listed for this step.

## Glycolysis (Embden-Meyerhof pathway), glucose => pyruvate (module M00001, partly present)
(1) alpha-D-Glucose => alpha-D-Glucose 6-phosphate. Reaction R01786 or R02189 or R09085. No gene is listed for this step.
(2) alpha-D-Glucose 6-phosphate <=> D-Fructose 6-phosphate (R13199, EC 5.3.1.9). Catalysed by glucose/mannose-6-phosphate isomerase: PABY_06850.
(3) D-Fructose 6-phosphate => D-Fructose 1,6-bisphosphate. Reaction R00756 or R05805. No gene is listed for this step.
(4) D-Fructose 1,6-bisphosphate <=> Glycerone phosphate + D-Glyceraldehyde 3-phosphate. Reaction R01068 (fbp), as in step 5 of module M00165.
(5) Glycerone phosphate <=> D-Glyceraldehyde 3-phosphate. Reaction R01015 (tpiA), as in step 4 of module M00165.
(6) D-Glyceraldehyde 3-phosphate <=> 3-Phospho-D-glyceroyl phosphate. Reaction R01061 (PABY_16690), as in step 3 of module M00165. Alternatively: Reaction R01063 (PABY_16690), as in step 3 of module M00165.
(7) 3-Phospho-D-glyceroyl phosphate <=> 3-Phospho-D-glycerate. Reaction R01512 (PABY_16700), as in step 2 of module M00165.
  Alternative to steps 6-7: D-Glyceraldehyde 3-phosphate => 3-Phospho-D-glycerate. D-Glyceraldehyde 3-phosphate + H2O + 2 Oxidized ferredoxin <=> 3-Phospho-D-glycerate + 2 H+ + 2 Reduced ferredoxin (R07159, EC 1.2.7.6). Catalysed by glyceraldehyde-3-phosphate dehydrogenase (ferredoxin): PABY_02940.
(8) 3-Phospho-D-glycerate <=> 2-Phospho-D-glycerate. 2-Phospho-D-glycerate <=> 3-Phospho-D-glycerate (R01518, EC 5.4.2.12). Catalysed by 2,3-bisphosphoglycerate-independent phosphoglycerate mutase: PABY_09860.
(9) 2-Phospho-D-glycerate <=> Phosphoenolpyruvate. 2-Phospho-D-glycerate <=> Phosphoenolpyruvate + H2O (R00658, EC 4.2.1.11). Catalysed by enolase 1/2/3: eno (PABY_16410).
(10) Phosphoenolpyruvate => Pyruvate. Reaction R00200. No gene is listed for this step.

## Citrate cycle (TCA cycle, Krebs cycle) (module M00009, partly present)
(1) Acetyl-CoA + Oxaloacetate <=> Citrate. Citrate + CoA <=> Acetyl-CoA + H2O + Oxaloacetate (R00351, EC 2.3.3.3). Catalysed by citrate (Re)-synthase: PABY_15330.
(2) Citrate => Isocitrate. Reaction R01325 then R01900 or R01324. No gene is listed for this step.
(3) Isocitrate <=> 2-Oxoglutarate. Isocitrate + NAD+ <=> 2-Oxoglutarate + CO2 + NADH + H+ (R00709, EC 1.1.1.41). Catalysed by isocitrate dehydrogenase (NAD+): PABY_15300.
(4) 2-Oxoglutarate + Enzyme N6-(lipoyl)lysine => [Dihydrolipoyllysine-residue succinyltransferase] S-succinyldihydrolipoyllysine. Reaction R00621 then R03316 or R01700. No gene is listed for this step.
(5) [Dihydrolipoyllysine-residue succinyltransferase] S-succinyldihydrolipoyllysine => Succinyl-CoA + Enzyme N6-(dihydrolipoyl)lysine. Reaction R02570. No gene is listed for this step.
(6) Enzyme N6-(dihydrolipoyl)lysine => Enzyme N6-(lipoyl)lysine. Enzyme N6-(dihydrolipoyl)lysine + NAD+ <=> Enzyme N6-(lipoyl)lysine + NADH + H+ (R07618, EC 1.8.1.4). Catalysed by dihydrolipoyl dehydrogenase: lpdA.
  Alternative to steps 4-5: 2-Oxoglutarate <=> Succinyl-CoA. 2 Reduced ferredoxin + Succinyl-CoA + CO2 + 2 H+ <=> 2 Oxidized ferredoxin + 2-Oxoglutarate + CoA (R01197, EC 1.2.7.11, 1.2.7.3). Catalysed by 2-oxoglutarate/2-oxoacid ferredoxin oxidoreductase subunit alpha: PABY_17110; 2-oxoglutarate/2-oxoacid ferredoxin oxidoreductase subunit beta: PABY_17120.
(7) Succinyl-CoA <=> Succinate. Reaction R00405 (sucD, sucC), as in step 7 of module M00374.
(8) Succinate <=> Fumarate. Reaction R02164 (PABY_23050, PABY_23020, PABY_23040, PABY_23030), as in step 6 of module M00374.
(9) Fumarate <=> (S)-Malate. Reaction R01082 (PABY_23070, PABY_23060), as in step 5 of module M00374.
(10) (S)-Malate => Oxaloacetate. Reaction R00342 or R00361. No gene is listed for this step.

## Serine biosynthesis, glycerate-3P => serine (module M00020, partly present)
(1) 3-Phospho-D-glycerate => 3-Phosphonooxypyruvate. 3-Phospho-D-glycerate + NAD+ <=> 3-Phosphonooxypyruvate + NADH + H+ (R01513, EC 1.1.1.95). Catalysed by D-3-phosphoglycerate dehydrogenase / 2-oxoglutarate reductase: PABY_15400.
(2) 3-Phosphonooxypyruvate => O-Phospho-L-serine. Reaction R04173. No gene is listed for this step.
(3) O-Phospho-L-serine => L-Serine. O-Phospho-L-serine + H2O <=> L-Serine + Orthophosphate (R00582, EC 3.1.3.3). Catalysed by phosphoserine phosphatase: PABY_22410.

## Further reactions
  Acetyl-CoA => Malonyl-CoA. ATP + Acetyl-CoA + HCO3- <=> ADP + Orthophosphate + Malonyl-CoA (R00742, EC 6.4.1.2). Catalysed by acetyl-CoA carboxylase, biotin carboxylase subunit: PABY_10840.
  D-Ribulose 1,5-bisphosphate => 2-Phosphoglycolate + 3-Phospho-D-glycerate. D-Ribulose 1,5-bisphosphate + Oxygen <=> 3-Phospho-D-glycerate + 2-Phosphoglycolate (R03140, EC 4.1.1.39). Catalysed by ribulose-bisphosphate carboxylase large chain: rbcL.
  Glycine => L-Serine. 5,10-Methylenetetrahydrofolate + Glycine + H2O <=> Tetrahydrofolate + L-Serine (R00945, EC 2.1.2.1). Catalysed by glycine hydroxymethyltransferase: PABY_09290.
  D-Glycerate => 2-Phospho-D-glycerate. D-Glycerate + ATP <=> 2-Phospho-D-glycerate + ADP (R08572, EC 2.7.1.165). Catalysed by glycerate 2-kinase: PABY_00530.
  (S)-Malate <=> Pyruvate. (S)-Malate + NAD+ <=> Pyruvate + CO2 + NADH + H+ (R00214, EC 1.1.1.38). Catalysed by malate dehydrogenase (oxaloacetate-decarboxylating): PABY_22970.
  Coenzyme M 7-mercaptoheptanoylthreonine-phosphate heterodisulfide => Coenzyme B + Coenzyme M. Coenzyme B + Coenzyme M + 2 Reduced ferredoxin + 2 H+ <=> Coenzyme M 7-mercaptoheptanoylthreonine-phosphate heterodisulfide + 2 Oxidized ferredoxin + 2 Hydrogen (R11943, EC 1.8.98.5). Catalysed by F420-non-reducing hydrogenase large subunit: PABY_11740; F420-non-reducing hydrogenase small subunit: PABY_11730.
  Acetate => Acetyl-CoA. ATP + Acetate + CoA <=> AMP + Diphosphate + Acetyl-CoA (R00235, EC 6.2.1.1). Catalysed by acetyl-CoA synthetase: acs (PABY_00920).
  O-Acetyl-L-serine + Hydrogen sulfide => L-Cysteine. O-Acetyl-L-serine + Hydrogen sulfide <=> L-Cysteine + Acetate (R00897, EC 2.5.1.47). Catalysed by cysteine synthase: cysK (PABY_04210).
  D-Ribose 5-phosphate <=> 5-Phospho-alpha-D-ribose 1-diphosphate. ATP + D-Ribose 5-phosphate <=> AMP + 5-Phospho-alpha-D-ribose 1-diphosphate (R01049, EC 2.7.6.1). Catalysed by ribose-phosphate pyrophosphokinase: PABY_00310.
  2-Oxoglutarate <=> L-Glutamate. L-Glutamate + NADP+ + H2O <=> 2-Oxoglutarate + Ammonia + NADPH + H+ (R00248, EC 1.4.1.3). Catalysed by glutamate dehydrogenase (NAD(P)+): PABY_15910.
  D-Glyceraldehyde => D-Glycerate. D-Glyceraldehyde + H2O + Oxidized ferredoxin <=> D-Glycerate + H+ + Reduced ferredoxin (R08571, EC 1.2.7.5). Catalysed by aldehyde:ferredoxin oxidoreductase: PABY_00410, PABY_13990, PABY_18970.
  Pyruvate => Acetyl-CoA. Pyruvate + CoA + NAD+ <=> Acetyl-CoA + CO2 + NADH + H+ (R00209, EC 1.2.1.104). Catalysed by dihydrolipoyl dehydrogenase: lpdA.
  2-Oxoglutarate => Succinyl-CoA. 2-Oxoglutarate + CoA + NAD+ <=> Succinyl-CoA + CO2 + NADH + H+ (R08549, EC 1.2.1.105). Catalysed by dihydrolipoyl dehydrogenase: lpdA.
  alpha-D-Glucose 6-phosphate <=> beta-D-Fructose 6-phosphate (R02740, EC 5.3.1.9). Catalysed by glucose/mannose-6-phosphate isomerase: PABY_06850.
  Ammonia => Carbamoyl phosphate. ATP + Ammonia + HCO3- <=> ADP + Carbamoyl phosphate + H2O (R00150, EC 2.7.2.2). Catalysed by carbamate kinase: arcC (PABY_17970).
  Links beta-D-Glucose and D-Glucono-1,5-lactone. beta-D-Glucose + NAD+ <=> D-Glucono-1,5-lactone + NADH + H+ (R01520, EC 1.1.1.47). Catalysed by glucose 1-dehydrogenase: PABY_20870.
  Links beta-D-Glucose and D-Glucono-1,5-lactone. beta-D-Glucose + NADP+ <=> D-Glucono-1,5-lactone + NADPH + H+ (R01521, EC 1.1.1.47). Catalysed by glucose 1-dehydrogenase: PABY_20870.

## Modules complete in this genome
  PRPP biosynthesis, ribose-5P => PRPP (M00005)
  Glycine cleavage system (M00621)
  Pentose phosphate pathway, archaea, fructose-6P => ribose-5P (M00580)
  Pyruvate oxidation, pyruvate => acetyl-CoA (M00307)
